Metabolic pathways - Sphingomonas koreensis (part 3 of 8)
KEGG pathway skr01100
Organism: Sphingomonas koreensis (Prokaryotes > Bacteria > Alphaproteobacteria > Sphingomonas)
Genes are placed on KEGG's reference pathway by orthology. The organism may not use every step.

Histidine degradation, histidine => N-formiminoglutamate => glutamate (module M00045, complete in this genome)
(2) Urocanate <=> 4-Imidazolone-5-propanoate. 4-Imidazolone-5-propanoate <=> Urocanate + H2O (R02914, EC 4.2.1.49). Catalysed by urocanate hydratase: BRX40_16605.
(3) 4-Imidazolone-5-propanoate <=> N-Formimino-L-glutamate. 4-Imidazolone-5-propanoate + H2O <=> N-Formimino-L-glutamate (R02288, EC 3.5.2.7). Catalysed by imidazolonepropionase: BRX40_16590.
(4) N-Formimino-L-glutamate <=> N-Formyl-L-glutamate. N-Formimino-L-glutamate + H2O <=> N-Formyl-L-glutamate + Ammonia (R02286, EC 3.5.3.13). Catalysed by formimidoylglutamate deiminase: BRX40_16585.
(5) N-Formyl-L-glutamate <=> L-Glutamate. N-Formyl-L-glutamate + H2O <=> Formate + L-Glutamate (R00525, EC 3.5.1.68). Catalysed by N-formylglutamate deformylase: BRX40_16600.

NAD biosynthesis, aspartate => quinolinate => NAD (module M00115, complete in this genome)
(1) L-Aspartate <=> Iminoaspartate. L-Aspartate + Oxygen <=> Iminoaspartate + Hydrogen peroxide (R00481, EC 1.4.3.16). Catalysed by L-aspartate oxidase: BRX40_03915.
(2) Iminoaspartate <=> Quinolinate. Quinolinate + 2 H2O + Orthophosphate <=> Iminoaspartate + Glycerone phosphate (R04292, EC 2.5.1.72). Catalysed by quinolinate synthase: BRX40_13365.
(3) Quinolinate <=> Nicotinate D-ribonucleotide. Nicotinate D-ribonucleotide + Diphosphate + CO2 <=> Quinolinate + 5-Phospho-alpha-D-ribose 1-diphosphate (R03348, EC 2.4.2.19). Catalysed by nicotinate-nucleotide pyrophosphorylase (carboxylating): BRX40_13425.
(4) Nicotinate D-ribonucleotide <=> Deamino-NAD+. ATP + Nicotinate D-ribonucleotide <=> Diphosphate + Deamino-NAD+ (R03005, EC 2.7.7.18). Catalysed by nicotinate-nucleotide adenylyltransferase: BRX40_04985.
(5) Deamino-NAD+ <=> NAD+. ATP + Deamino-NAD+ + L-Glutamine + H2O <=> AMP + Diphosphate + NAD+ + L-Glutamate (R00257, EC 6.3.5.1). Catalysed by NAD+ synthase (glutamine-hydrolysing): BRX40_02395.

Coenzyme A biosynthesis, pantothenate => CoA (module M00120, complete in this genome)
(1) Pantothenate <=> D-4'-Phosphopantothenate. ATP + Pantothenate <=> ADP + D-4'-Phosphopantothenate (R03018, EC 2.7.1.33). Catalysed by type III pantothenate kinase: BRX40_11350.
(2) D-4'-Phosphopantothenate <=> (R)-4'-Phosphopantothenoyl-L-cysteine. CTP + D-4'-Phosphopantothenate + L-Cysteine <=> CMP + Diphosphate + (R)-4'-Phosphopantothenoyl-L-cysteine (R04231, EC 6.3.2.5). Catalysed by phosphopantothenoylcysteine decarboxylase / phosphopantothenate---cysteine ligase: BRX40_18715.
(3) (R)-4'-Phosphopantothenoyl-L-cysteine <=> Pantetheine 4'-phosphate. (R)-4'-Phosphopantothenoyl-L-cysteine <=> Pantetheine 4'-phosphate + CO2 (R03269, EC 4.1.1.36). Catalysed by phosphopantothenoylcysteine decarboxylase / phosphopantothenate---cysteine ligase: BRX40_18715.
(4) Pantetheine 4'-phosphate <=> Dephospho-CoA. ATP + Pantetheine 4'-phosphate <=> Diphosphate + Dephospho-CoA (R03035, EC 2.7.7.3). Catalysed by pantetheine-phosphate adenylyltransferase: BRX40_09760.
(5) Dephospho-CoA <=> CoA. ATP + Dephospho-CoA <=> ADP + CoA (R00130, EC 2.7.1.24). Catalysed by dephospho-CoA kinase: BRX40_03650.

Biotin biosynthesis, pimeloyl-ACP/CoA => biotin (module M00123, complete in this genome)
(1) Pimeloyl-[acyl-carrier protein] <=> 8-Amino-7-oxononanoate. Pimeloyl-[acyl-carrier protein] + L-Alanine <=> 8-Amino-7-oxononanoate + Acyl-carrier protein + CO2 (R10124, EC 2.3.1.47). Catalysed by 8-amino-7-oxononanoate synthase: BRX40_18275.
(2) New starting compound: Pimeloyl-CoA <=> 8-Amino-7-oxononanoate. Pimeloyl-CoA + L-Alanine <=> 8-Amino-7-oxononanoate + CoA + CO2 (R03210, EC 2.3.1.47). Catalysed by 8-amino-7-oxononanoate synthase: BRX40_18275.
(3) 8-Amino-7-oxononanoate <=> 7,8-Diaminononanoate. S-Adenosyl-L-methionine + 8-Amino-7-oxononanoate <=> S-Adenosyl-4-methylthio-2-oxobutanoate + 7,8-Diaminononanoate (R03231, EC 2.6.1.62). Catalysed by adenosylmethionine---8-amino-7-oxononanoate aminotransferase: BRX40_18265.
(4) 7,8-Diaminononanoate <=> Dethiobiotin. ATP + 7,8-Diaminononanoate + CO2 <=> ADP + Orthophosphate + Dethiobiotin (R03182, EC 6.3.3.3). Catalysed by dethiobiotin synthetase: BRX40_18270.
(5) Dethiobiotin <=> Biotin. Dethiobiotin + Sulfur donor + 2 S-Adenosyl-L-methionine + 2 e- + 2 H+ <=> Biotin + 2 L-Methionine + 2 5'-Deoxyadenosine (R01078, EC 2.8.1.6). Catalysed by biotin synthase: BRX40_16465.

Molybdenum cofactor biosynthesis, GTP => molybdenum cofactor (module M00880, complete in this genome)
(1) GTP <=> (8S)-3',8-Cyclo-7,8-dihydroguanosine 5'-triphosphate. GTP + S-Adenosyl-L-methionine + Reduced acceptor <=> (8S)-3',8-Cyclo-7,8-dihydroguanosine 5'-triphosphate + 5'-Deoxyadenosine + L-Methionine + Acceptor (R09394, EC 4.1.99.22). Catalysed by GTP 3',8-cyclase: BRX40_18530.
(2) (8S)-3',8-Cyclo-7,8-dihydroguanosine 5'-triphosphate <=> Precursor Z. (8S)-3',8-Cyclo-7,8-dihydroguanosine 5'-triphosphate + H2O <=> Precursor Z + Diphosphate (R11372, EC 4.6.1.17). Catalysed by cyclic pyranopterin monophosphate synthase: BRX40_10180.
(3) Precursor Z <=> Molybdopterin. Precursor Z + 2 Thiocarboxy-[sulfur-carrier protein] <=> Molybdopterin + 2 Sulfur-carrier protein (R09395, EC 2.8.1.12). Catalysed by molybdopterin synthase catalytic subunit: BRX40_14195.
(4) Molybdopterin <=> Adenylated molybdopterin. ATP + Molybdopterin <=> Diphosphate + Adenylated molybdopterin (R09726, EC 2.7.7.75). Catalysed by molybdopterin adenylyltransferase: BRX40_15320.
(5) Adenylated molybdopterin <=> Molybdoenzyme molybdenum cofactor. Adenylated molybdopterin + Molybdate <=> Molybdoenzyme molybdenum cofactor + AMP + H2O (R09735, EC 2.10.1.1). Catalysed by molybdopterin molybdotransferase: BRX40_10170, BRX40_16925.

Adenine ribonucleotide biosynthesis, IMP => ADP,ATP (module M00049, complete in this genome)
(1) IMP <=> N6-(1,2-Dicarboxyethyl)-AMP. GTP + IMP + L-Aspartate <=> GDP + Orthophosphate + N6-(1,2-Dicarboxyethyl)-AMP (R01135, EC 6.3.4.4). Catalysed by adenylosuccinate synthase: BRX40_04800.
(2) N6-(1,2-Dicarboxyethyl)-AMP <=> AMP. N6-(1,2-Dicarboxyethyl)-AMP <=> Fumarate + AMP (R01083, EC 4.3.2.2). Catalysed by adenylosuccinate lyase: BRX40_20615.
(3) AMP <=> ADP. ATP + AMP <=> 2 ADP (R00127, EC 2.7.4.3). Catalysed by adenylate kinase: BRX40_17885.
(4) ADP <=> ATP. ATP + NDP <=> ADP + Nucleoside triphosphate (R00331, EC 2.7.4.6). Catalysed by nucleoside-diphosphate kinase: BRX40_10465.

Glycine cleavage system (module M00621, complete in this genome)
(1) Glycine + Lipoylprotein <=> [Protein]-S8-aminomethyldihydrolipoyllysine + CO2 (R03425, EC 1.4.4.2). Catalysed by glycine cleavage system P protein (glycine dehydrogenase) subunit 1: BRX40_20190; glycine cleavage system P protein (glycine dehydrogenase) subunit 2: BRX40_20185.
(2) [Protein]-S8-aminomethyldihydrolipoyllysine + Tetrahydrofolate <=> Dihydrolipoylprotein + 5,10-Methylenetetrahydrofolate + Ammonia (R04125, EC 2.1.2.10). Catalysed by glycine cleavage system T protein (aminomethyltransferase): BRX40_20200.
(3) Dihydrolipoylprotein <=> Lipoylprotein. Dihydrolipoylprotein + NAD+ <=> Lipoylprotein + NADH + H+ (R03815, EC 1.8.1.4). Catalysed by dihydrolipoyl dehydrogenase: BRX40_08450, BRX40_18060.
(4) From the substrate of step 2: Glycine + Tetrahydrofolate <=> Ammonia + 5,10-Methylenetetrahydrofolate. Glycine + Tetrahydrofolate + NAD+ <=> 5,10-Methylenetetrahydrofolate + Ammonia + CO2 + NADH + H+ (R01221, EC 1.4.1.27). Catalysed by glycine cleavage system P protein (glycine dehydrogenase) subunit 1: BRX40_20190; glycine cleavage system P protein (glycine dehydrogenase) subunit 2: BRX40_20185; dihydrolipoyl dehydrogenase: BRX40_08450, BRX40_18060; glycine cleavage system T protein (aminomethyltransferase): BRX40_20200; glycine cleavage system H protein: BRX40_20195.

Leucine biosynthesis, 2-oxoisovalerate => 2-oxoisocaproate (module M00432, complete in this genome)
(1) 3-Methyl-2-oxobutanoic acid + Acetyl-CoA <=> alpha-Isopropylmalate. alpha-Isopropylmalate + CoA <=> Acetyl-CoA + 3-Methyl-2-oxobutanoic acid + H2O (R01213, EC 2.3.3.13). Catalysed by 2-isopropylmalate synthase: BRX40_16275.
(2) alpha-Isopropylmalate => (2R,3S)-3-Isopropylmalate. alpha-Isopropylmalate <=> 2-Isopropylmaleate + H2O (R03968, EC 4.2.1.33). Catalysed by 3-isopropylmalate/(R)-2-methylmalate dehydratase large subunit: BRX40_15235; 3-isopropylmalate/(R)-2-methylmalate dehydratase small subunit: BRX40_15230. Then: (2R,3S)-3-Isopropylmalate <=> 2-Isopropylmaleate + H2O (R04001, EC 4.2.1.33). Catalysed by 3-isopropylmalate/(R)-2-methylmalate dehydratase large subunit: BRX40_15235; 3-isopropylmalate/(R)-2-methylmalate dehydratase small subunit: BRX40_15230.
(3) (2R,3S)-3-Isopropylmalate <=> 4-Methyl-2-oxopentanoate. (2R,3S)-3-Isopropylmalate + NAD+ <=> (2S)-2-Isopropyl-3-oxosuccinate + NADH + H+ (R04426, EC 1.1.1.85). Catalysed by 3-isopropylmalate dehydrogenase: BRX40_20530. Then: 4-Methyl-2-oxopentanoate + CO2 <=> (2S)-2-Isopropyl-3-oxosuccinate (R01652). Non-enzymatic.

Fatty acid biosynthesis, initiation (module M00082, complete in this genome)
(1) Acetyl-CoA <=> Malonyl-CoA. ATP + Acetyl-CoA + HCO3- <=> ADP + Orthophosphate + Malonyl-CoA (R00742, EC 6.4.1.2). Catalysed by acetyl-CoA carboxylase, biotin carboxylase subunit: BRX40_14860; acetyl-CoA carboxylase carboxyl transferase subunit alpha: BRX40_18650; acetyl-CoA carboxylase carboxyl transferase subunit beta: BRX40_14595; acetyl-CoA carboxylase biotin carboxyl carrier protein: BRX40_14855.
(2) Malonyl-CoA <=> Malonyl-[acyl-carrier protein]. Malonyl-CoA + Acyl-carrier protein <=> CoA + Malonyl-[acyl-carrier protein] (R01626, EC 2.3.1.39). Catalysed by [acyl-carrier-protein] S-malonyltransferase: BRX40_13070.
(3) From the substrate of step 1: Acetyl-CoA <=> Acetyl-[acyl-carrier protein]. Reaction R01624. No gene is listed for this step.
(4) Acetyl-[acyl-carrier protein] + Malonyl-[acyl-carrier protein] <=> Acetoacetyl-[acp]. Reaction R04355 (BRX40_13085), as in step 1 of module M00083.
Alternative to steps 3-4: Acetyl-CoA + Malonyl-[acyl-carrier protein] <=> Acetoacetyl-[acp]. Acetyl-CoA + Malonyl-[acyl-carrier protein] <=> Acetoacetyl-[acp] + CoA + CO2 (R10707, EC 2.3.1.180). Catalysed by 3-oxoacyl-[acyl-carrier-protein] synthase III: BRX40_04290.

dTDP-L-Rha biosynthesis, Glc-1P => dTDP-L-Rha (module M00793, complete in this genome)
(1) D-Glucose 1-phosphate <=> dTDP-glucose. dTTP + D-Glucose 1-phosphate <=> Diphosphate + dTDP-glucose (R02328, EC 2.7.7.24). Catalysed by glucose-1-phosphate thymidylyltransferase: BRX40_20960.
(2) dTDP-glucose <=> dTDP-4-oxo-6-deoxy-D-glucose. dTDP-glucose <=> dTDP-4-oxo-6-deoxy-D-glucose + H2O (R06513, EC 4.2.1.46). Catalysed by dTDP-glucose 4,6-dehydratase: BRX40_20950.
(3) dTDP-4-oxo-6-deoxy-D-glucose <=> dTDP-4-dehydro-beta-L-rhamnose (R06514, EC 5.1.3.13). Catalysed by dTDP-4-dehydrorhamnose 3,5-epimerase: BRX40_20955.
(4) dTDP-4-dehydro-beta-L-rhamnose <=> dTDP-L-rhamnose. dTDP-L-rhamnose + NADP+ <=> dTDP-4-dehydro-beta-L-rhamnose + NADPH + H+ (R02777, EC 1.1.1.133). Catalysed by dTDP-4-dehydrorhamnose reductase: BRX40_20945.

Lipoic acid biosynthesis, plants and bacteria, octanoyl-ACP => dihydrolipoyl-E2/H (module M00881, complete in this genome)
(1) Octanoyl-[acp] <=> [Lipoyl-carrier protein E2]-N6-octanoyl-L-lysine. Octanoyl-[acp] + Lipoyl-carrier protein E2 <=> [Lipoyl-carrier protein E2]-N6-octanoyl-L-lysine + Acyl-carrier protein (R12427, EC 2.3.1.181). Catalysed by lipoyl(octanoyl) transferase: BRX40_20420.
(2) [Lipoyl-carrier protein E2]-N6-octanoyl-L-lysine <=> Enzyme N6-(dihydrolipoyl)lysine. [Lipoyl-carrier protein E2]-N6-octanoyl-L-lysine + [Fe-S] cluster scaffold protein carrying a [4Fe-4S]2+ cluster + 2 S-Adenosyl-L-methionine + 2 Reduced [2Fe-2S] ferredoxin + 8 H+ <=> Enzyme N6-(dihydrolipoyl)lysine + [Fe-S] cluster scaffold protein + 2 Hydrogen sulfide + 4 Fe2+ + 2 L-Methionine + 2 5'-Deoxyadenosine + 2 Oxidized [2Fe-2S] ferredoxin (R12423, EC 2.8.1.8). Catalysed by lipoyl synthase: BRX40_14135.
(3) From the substrate of step 1: Octanoyl-[acp] <=> [Glycine cleavage system H]-N6-octanoyl-L-lysine. Octanoyl-[acp] + Glycine cleavage system H <=> [Glycine cleavage system H]-N6-octanoyl-L-lysine + Acyl-carrier protein (R12428, EC 2.3.1.181). Catalysed by lipoyl(octanoyl) transferase: BRX40_20420.
(4) [Glycine cleavage system H]-N6-octanoyl-L-lysine <=> Dihydrolipoylprotein. [Glycine cleavage system H]-N6-octanoyl-L-lysine + [Fe-S] cluster scaffold protein carrying a [4Fe-4S]2+ cluster + 2 S-Adenosyl-L-methionine + 2 Reduced [2Fe-2S] ferredoxin + 8 H+ <=> Dihydrolipoylprotein + [Fe-S] cluster scaffold protein + 2 Hydrogen sulfide + 4 Fe2+ + 2 L-Methionine + 2 5'-Deoxyadenosine + 2 Oxidized [2Fe-2S] ferredoxin (R12424, EC 2.8.1.8). Catalysed by lipoyl synthase: BRX40_14135.

Zeaxanthin biosynthesis, lycopene => beta-carotene => zeaxanthin (module M01045, complete in this genome)
(1) Lycopene <=> gamma-Carotene (R05341, EC 5.5.1.19). Catalysed by lycopene beta-cyclase: BRX40_04540.
(2) gamma-Carotene <=> beta-Carotene (R03824, EC 5.5.1.19). Catalysed by lycopene beta-cyclase: BRX40_04540.
(3) beta-Carotene => beta-Cryptoxanthin. beta-Carotene + 2 Reduced ferredoxin + H+ + Oxygen <=> beta-Cryptoxanthin + 2 Oxidized ferredoxin + H2O (R07558, EC 1.14.15.24). Catalysed by beta-carotene 3-hydroxylase: BRX40_04055.
(4) beta-Cryptoxanthin => Zeaxanthin. beta-Cryptoxanthin + 2 Reduced ferredoxin + H+ + Oxygen <=> Zeaxanthin + 2 Oxidized ferredoxin + H2O (R07559, EC 1.14.15.24). Catalysed by beta-carotene 3-hydroxylase: BRX40_04055.

Serine biosynthesis, glycerate-3P => serine (module M00020, complete in this genome)
(1) 3-Phospho-D-glycerate <=> 3-Phosphonooxypyruvate. 3-Phospho-D-glycerate + NAD+ <=> 3-Phosphonooxypyruvate + NADH + H+ (R01513, EC 1.1.1.95). Catalysed by D-3-phosphoglycerate dehydrogenase / 2-oxoglutarate reductase: BRX40_03995.
(2) 3-Phosphonooxypyruvate <=> O-Phospho-L-serine. O-Phospho-L-serine + 2-Oxoglutarate <=> 3-Phosphonooxypyruvate + L-Glutamate (R04173, EC 2.6.1.52). Catalysed by phosphoserine aminotransferase: BRX40_04000.
(3) O-Phospho-L-serine <=> L-Serine. O-Phospho-L-serine + H2O <=> L-Serine + Orthophosphate (R00582, EC 3.1.3.3). Catalysed by phosphoserine phosphatase: BRX40_13470.

Proline biosynthesis, glutamate => proline (module M00015, complete in this genome)
(1) L-Glutamate <=> L-Glutamyl 5-phosphate. ATP + L-Glutamate <=> ADP + L-Glutamyl 5-phosphate (R00239, EC 2.7.2.11). Catalysed by glutamate 5-kinase: BRX40_18955.
(2) L-Glutamyl 5-phosphate <=> L-Glutamate 5-semialdehyde. L-Glutamate 5-semialdehyde + Orthophosphate + NADP+ <=> L-Glutamyl 5-phosphate + NADPH + H+ (R03313, EC 1.2.1.41). Catalysed by glutamate-5-semialdehyde dehydrogenase: BRX40_04990.
(3) L-Glutamate 5-semialdehyde <=> (S)-1-Pyrroline-5-carboxylate. L-Glutamate 5-semialdehyde <=> (S)-1-Pyrroline-5-carboxylate + H2O (R03314). Non-enzymatic.
(4) (S)-1-Pyrroline-5-carboxylate <=> L-Proline. L-Proline + NADP+ <=> (S)-1-Pyrroline-5-carboxylate + NADPH + H+ (R01251, EC 1.5.1.2). Catalysed by pyrroline-5-carboxylate reductase: BRX40_17595, BRX40_19870.

Propanoyl-CoA metabolism, propanoyl-CoA => succinyl-CoA (module M00741, complete in this genome)
(1) Propanoyl-CoA <=> (S)-Methylmalonyl-CoA. ATP + Propanoyl-CoA + HCO3- <=> ADP + Orthophosphate + (S)-Methylmalonyl-CoA (R01859, EC 6.4.1.3). Catalysed by propionyl-CoA carboxylase alpha subunit: BRX40_16450; propionyl-CoA carboxylase beta subunit: BRX40_16500.
(2) (S)-Methylmalonyl-CoA <=> (R)-Methylmalonyl-CoA. (R)-Methylmalonyl-CoA <=> (S)-Methylmalonyl-CoA (R02765, EC 5.1.99.1). Catalysed by methylmalonyl-CoA/ethylmalonyl-CoA epimerase: BRX40_16485.
(3) (R)-Methylmalonyl-CoA <=> Succinyl-CoA (R00833, EC 5.4.99.2). Catalysed by methylmalonyl-CoA mutase: BRX40_16470.

Pyruvate oxidation, pyruvate => acetyl-CoA (module M00307, complete in this genome)
(1) Pyruvate + Thiamin diphosphate => 2-(alpha-Hydroxyethyl)thiamine diphosphate. Pyruvate + Thiamin diphosphate <=> 2-(alpha-Hydroxyethyl)thiamine diphosphate + CO2 (R00014, EC 1.2.4.1, 2.2.1.6). Catalysed by pyruvate dehydrogenase E1 component subunit alpha: BRX40_13195; pyruvate dehydrogenase E1 component subunit beta: BRX40_13200; acetolactate synthase I/II/III large subunit: BRX40_06750, BRX40_11800, BRX40_13460, BRX40_14825; acetolactate synthase I/III small subunit: BRX40_13455.
(2) 2-(alpha-Hydroxyethyl)thiamine diphosphate + Enzyme N6-(lipoyl)lysine <=> [Dihydrolipoyllysine-residue acetyltransferase] S-acetyldihydrolipoyllysine + Thiamin diphosphate (R03270, EC 1.2.4.1). Catalysed by pyruvate dehydrogenase E1 component subunit alpha: BRX40_13195; pyruvate dehydrogenase E1 component subunit beta: BRX40_13200.
(3) [Dihydrolipoyllysine-residue acetyltransferase] S-acetyldihydrolipoyllysine => Acetyl-CoA + Enzyme N6-(dihydrolipoyl)lysine. Acetyl-CoA + Enzyme N6-(dihydrolipoyl)lysine <=> CoA + [Dihydrolipoyllysine-residue acetyltransferase] S-acetyldihydrolipoyllysine (R02569, EC 2.3.1.12). Catalysed by pyruvate dehydrogenase E2 component (dihydrolipoyllysine-residue acetyltransferase): BRX40_18075.
Alternative to steps 1-3: Pyruvate <=> Acetyl-CoA. Pyruvate + CoA + NAD+ <=> Acetyl-CoA + CO2 + NADH + H+ (R00209, EC 1.2.1.104). Catalysed by pyruvate dehydrogenase E1 component subunit alpha: BRX40_13195; pyruvate dehydrogenase E1 component subunit beta: BRX40_13200; dihydrolipoyl dehydrogenase: BRX40_08450, BRX40_18060; pyruvate dehydrogenase E2 component (dihydrolipoyllysine-residue acetyltransferase): BRX40_18075. Alternatively: 2 Reduced ferredoxin + Acetyl-CoA + CO2 + 2 H+ <=> 2 Oxidized ferredoxin + Pyruvate + CoA (R01196, EC 1.2.7.11). Catalysed by 2-oxoglutarate/2-oxoacid ferredoxin oxidoreductase subunit alpha: BRX40_15020; 2-oxoglutarate/2-oxoacid ferredoxin oxidoreductase subunit beta: BRX40_15015.
(4) Enzyme N6-(dihydrolipoyl)lysine <=> Enzyme N6-(lipoyl)lysine. Reaction R07618 (BRX40_08450, BRX40_18060), as in step 6 of module M00009.

Phosphatidylcholine (PC) biosynthesis, PE => PC (module M00091, complete in this genome)
(1) Phosphatidylethanolamine <=> Phosphatidyl-N-methylethanolamine. S-Adenosyl-L-methionine + Phosphatidylethanolamine <=> S-Adenosyl-L-homocysteine + Phosphatidyl-N-methylethanolamine (R02056, EC 2.1.1.17). Catalysed by phosphatidylethanolamine/phosphatidyl-N-methylethanolamine N-methyltransferase: BRX40_10540.
(2) Phosphatidyl-N-methylethanolamine <=> Phosphatidyl-N-dimethylethanolamine. S-Adenosyl-L-methionine + Phosphatidyl-N-methylethanolamine <=> S-Adenosyl-L-homocysteine + Phosphatidyl-N-dimethylethanolamine (R03424, EC 2.1.1.71). Catalysed by phosphatidylethanolamine/phosphatidyl-N-methylethanolamine N-methyltransferase: BRX40_10540.
(3) Phosphatidyl-N-dimethylethanolamine <=> Phosphatidylcholine. S-Adenosyl-L-methionine + Phosphatidyl-N-dimethylethanolamine <=> S-Adenosyl-L-homocysteine + Phosphatidylcholine (R01320, EC 2.1.1.71). Catalysed by phosphatidylethanolamine/phosphatidyl-N-methylethanolamine N-methyltransferase: BRX40_10540.

Phosphatidylethanolamine (PE) biosynthesis, PA => PS => PE (module M00093, complete in this genome)
(1) Phosphatidate <=> CDP-diacylglycerol. CTP + Phosphatidate <=> Diphosphate + CDP-diacylglycerol (R01799, EC 2.7.7.41). Catalysed by phosphatidate cytidylyltransferase: BRX40_14305.
(2) CDP-diacylglycerol <=> Phosphatidylserine. CDP-diacylglycerol + L-Serine <=> CMP + Phosphatidylserine (R01800, EC 2.7.8.8). Catalysed by CDP-diacylglycerol---serine O-phosphatidyltransferase: BRX40_14350.
(3) Phosphatidylserine <=> Phosphatidylethanolamine. Phosphatidylserine <=> Phosphatidylethanolamine + CO2 (R02055, EC 4.1.1.65). Catalysed by phosphatidylserine decarboxylase: BRX40_14355.

Arginine biosynthesis, ornithine => arginine (module M00844, complete in this genome)
(1) Carbamoyl phosphate + L-Ornithine <=> L-Citrulline. Carbamoyl phosphate + L-Ornithine <=> Orthophosphate + L-Citrulline (R01398, EC 2.1.3.3). Catalysed by ornithine carbamoyltransferase: BRX40_20455.
(2) L-Citrulline + L-Aspartate <=> N-(L-Arginino)succinate. ATP + L-Citrulline + L-Aspartate <=> AMP + Diphosphate + N-(L-Arginino)succinate (R01954, EC 6.3.4.5). Catalysed by argininosuccinate synthase: BRX40_08160.
(3) N-(L-Arginino)succinate <=> L-Arginine + Fumarate. N-(L-Arginino)succinate <=> Fumarate + L-Arginine (R01086, EC 4.3.2.1). Catalysed by argininosuccinate lyase: BRX40_03020.

GDP-Man biosynthesis, Fru-6P => GDP-Man (module M01000, complete in this genome)
(1) D-Fructose 6-phosphate <=> D-Mannose 6-phosphate. D-Mannose 6-phosphate <=> D-Fructose 6-phosphate (R00772, EC 5.3.1.8). Catalysed by mannose-6-phosphate isomerase: BRX40_09685, BRX40_22370; mannose-1-phosphate guanylyltransferase / mannose-6-phosphate isomerase: BRX40_22260.
(2) D-Mannose 6-phosphate <=> D-Mannose 1-phosphate (R01818, EC 5.4.2.8). Catalysed by phosphomannomutase: BRX40_04720.
(3) D-Mannose 1-phosphate <=> GDP-mannose. GTP + D-Mannose 1-phosphate <=> Diphosphate + GDP-mannose (R00885, EC 2.7.7.13). Catalysed by mannose-1-phosphate guanylyltransferase: BRX40_08340; mannose-1-phosphate guanylyltransferase / mannose-6-phosphate isomerase: BRX40_22260.

Cysteine biosynthesis, serine => cysteine (module M00021, complete in this genome)
(1) L-Serine <=> O-Acetyl-L-serine. L-Serine + Acetyl-CoA <=> O-Acetyl-L-serine + CoA (R00586, EC 2.3.1.30). Catalysed by serine O-acetyltransferase: BRX40_14160.
(2) O-Acetyl-L-serine + Hydrogen sulfide <=> L-Cysteine. O-Acetyl-L-serine + Hydrogen sulfide <=> L-Cysteine + Acetate (R00897, EC 2.5.1.47). Catalysed by cysteine synthase: BRX40_18410, BRX40_19230.

Glutathione biosynthesis, glutamate => glutathione (module M00118, complete in this genome)
(1) L-Glutamate <=> gamma-L-Glutamyl-L-cysteine. ATP + L-Glutamate + L-Cysteine <=> ADP + Orthophosphate + gamma-L-Glutamyl-L-cysteine (R00894, EC 6.3.2.2). Catalysed by glutamate---cysteine ligase: BRX40_10790.
(2) gamma-L-Glutamyl-L-cysteine <=> Glutathione. ATP + gamma-L-Glutamyl-L-cysteine + Glycine <=> ADP + Orthophosphate + Glutathione (R00497, EC 6.3.2.3). Catalysed by glutathione synthase: BRX40_00930.

Phosphate acetyltransferase-acetate kinase pathway, acetyl-CoA => acetate (module M00579, complete in this genome)
(1) Acetyl-CoA <=> Acetyl phosphate. Acetyl-CoA + Orthophosphate <=> CoA + Acetyl phosphate (R00230, EC 2.3.1.8). Catalysed by phosphate acetyltransferase: BRX40_01930.
(2) Acetyl phosphate <=> Acetate. ATP + Acetate <=> ADP + Acetyl phosphate (R00315, EC 2.7.2.1). Catalysed by acetate kinase: BRX40_01935.

CAM (Crassulacean acid metabolism), light (module M00169, complete in this genome)
(1) (S)-Malate <=> Pyruvate + CO2. (S)-Malate + NADP+ <=> Pyruvate + CO2 + NADPH + H+ (R00216, EC 1.1.1.40). Catalysed by malate dehydrogenase (oxaloacetate-decarboxylating)(NADP+): BRX40_17705.
(2) Pyruvate <=> Phosphoenolpyruvate. ATP + Pyruvate + Orthophosphate <=> AMP + Phosphoenolpyruvate + Diphosphate (R00206, EC 2.7.9.1). Catalysed by pyruvate, orthophosphate dikinase: BRX40_20295.

Proline degradation, proline => glutamate (module M00970, complete in this genome)
(1) L-Proline <=> (S)-1-Pyrroline-5-carboxylate. L-Proline + Quinone <=> (S)-1-Pyrroline-5-carboxylate + Hydroquinone (R01253, EC 1.5.5.2). Catalysed by RHH-type transcriptional regulator, proline utilization regulon repressor / proline dehydrogenase / delta 1-pyrroline-5-carboxylate dehydrogenase: putA (BRX40_16785).
(2) (S)-1-Pyrroline-5-carboxylate <=> L-Glutamate 5-semialdehyde. L-Glutamate 5-semialdehyde <=> (S)-1-Pyrroline-5-carboxylate + H2O (R03314). Non-enzymatic.
(3) L-Glutamate 5-semialdehyde <=> L-Glutamate. L-Glutamate 5-semialdehyde + NADP+ + H2O <=> L-Glutamate + NADPH + H+ (R13148, EC 1.2.1.88). Catalysed by RHH-type transcriptional regulator, proline utilization regulon repressor / proline dehydrogenase / delta 1-pyrroline-5-carboxylate dehydrogenase: putA.

UDP-GlcA/GalA biosynthesis, UDP-Glc => UDP-GlcA => UDP-GalA (module M00999, complete in this genome)
(1) UDP-glucose <=> UDP-glucuronate. UDP-glucose + H2O + 2 NAD+ <=> UDP-glucuronate + 2 NADH + 2 H+ (R00286, EC 1.1.1.22). Catalysed by UDPglucose 6-dehydrogenase: BRX40_16210.
(2) UDP-glucuronate <=> UDP-D-galacturonate (R01385, EC 5.1.3.6). Catalysed by UDP-glucuronate 4-epimerase: BRX40_16015, BRX40_20815.

UDP-ManNAcA biosynthesis, UDP-GlcNAc => UDP-ManNAcA (module M01014, complete in this genome)
(1) UDP-N-acetyl-alpha-D-glucosamine <=> UDP-N-acetyl-D-mannosamine (R00420, EC 5.1.3.14). Catalysed by UDP-N-acetylglucosamine 2-epimerase (non-hydrolysing): BRX40_20820.
(2) UDP-N-acetyl-D-mannosamine <=> UDP-N-acetyl-D-mannosaminouronate. UDP-N-acetyl-D-mannosamine + 2 NAD+ + H2O <=> UDP-N-acetyl-D-mannosaminouronate + 2 NADH + 2 H+ (R03317, EC 1.1.1.336). Catalysed by UDP-N-acetyl-D-mannosaminuronic acid dehydrogenase: BRX40_20825.

Reductive pentose phosphate cycle (Calvin cycle) (module M00165, partly present)
(1) CO2 + D-Ribulose 1,5-bisphosphate <=> 3-Phospho-D-glycerate. Reaction R00024. No gene is listed for this step.
(2) 3-Phospho-D-glycerate <=> 3-Phospho-D-glyceroyl phosphate. Reaction R01512 (BRX40_11185), as in step 4 of module M00003.
(3) 3-Phospho-D-glyceroyl phosphate <=> D-Glyceraldehyde 3-phosphate. Reaction R01061 (BRX40_11175), as in step 5 of module M00003.
(4) D-Glyceraldehyde 3-phosphate <=> Glycerone phosphate. Reaction R01015 (BRX40_14670), as in step 6 of module M00003.
(5) D-Glyceraldehyde 3-phosphate + Glycerone phosphate <=> D-Fructose 1,6-bisphosphate. Reaction R01068 (BRX40_11200), as in step 7 of module M00003.
(6) D-Fructose 1,6-bisphosphate <=> D-Fructose 6-phosphate. Reaction R00762 (BRX40_01150), as in step 8 of module M00003.
(7) D-Fructose 6-phosphate + D-Glyceraldehyde 3-phosphate <=> D-Erythrose 4-phosphate + D-Xylulose 5-phosphate. Reaction R01067 (BRX40_01565, BRX40_01570, BRX40_11170, BRX40_22205), as in step 8 of module M00004.
(8) D-Erythrose 4-phosphate + Glycerone phosphate <=> Sedoheptulose 1,7-bisphosphate. Sedoheptulose 1,7-bisphosphate <=> Glycerone phosphate + D-Erythrose 4-phosphate (R01829, EC 4.1.2.13). Catalysed by fructose-bisphosphate aldolase, class I: BRX40_11200.
(9) From the product of step 7: D-Erythrose 4-phosphate + D-Fructose 6-phosphate <=> Sedoheptulose 7-phosphate + D-Glyceraldehyde 3-phosphate. Reaction R08575 (BRX40_08020, BRX40_22210), as in step 7 of module M00004.
(10) From the product of step 8: Sedoheptulose 1,7-bisphosphate <=> Sedoheptulose 7-phosphate. Sedoheptulose 1,7-bisphosphate + H2O <=> Sedoheptulose 7-phosphate + Orthophosphate (R01845, EC 3.1.3.11, 3.1.3.37). Catalysed by fructose-1,6-bisphosphatase II / sedoheptulose-1,7-bisphosphatase: BRX40_01150.
(11) Sedoheptulose 7-phosphate + D-Glyceraldehyde 3-phosphate <=> D-Ribose 5-phosphate + D-Xylulose 5-phosphate. Reaction R01641 (BRX40_01565, BRX40_01570, BRX40_11170, BRX40_22205), as in step 6 of module M00004.
(12) D-Ribose 5-phosphate <=> D-Ribulose 5-phosphate. Reaction R01056 (BRX40_02720), as in step 5 of module M00004.
(13) From the product of step 11: D-Xylulose 5-phosphate <=> D-Ribulose 5-phosphate. Reaction R01529 (BRX40_03880), as in step 4 of module M00004.
(14) D-Ribulose 5-phosphate <=> D-Ribulose 1,5-bisphosphate. Reaction R01523. No gene is listed for this step.

Glycolysis (Embden-Meyerhof pathway), glucose => pyruvate (module M00001, partly present)
(1) alpha-D-Glucose <=> alpha-D-Glucose 6-phosphate. ATP + alpha-D-Glucose <=> ADP + alpha-D-Glucose 6-phosphate (R01786, EC 2.7.1.2). Catalysed by glucokinase: BRX40_15170.
(2) alpha-D-Glucose 6-phosphate <=> D-Fructose 6-phosphate. Reaction R13199 (BRX40_02530, BRX40_22210), as in step 9 of module M00004.
(3) D-Fructose 6-phosphate <=> D-Fructose 1,6-bisphosphate. Reaction R00756 or R05805. No gene is listed for this step.
(4) D-Fructose 1,6-bisphosphate <=> Glycerone phosphate + D-Glyceraldehyde 3-phosphate. Reaction R01068 (BRX40_11200), as in step 7 of module M00003.
(5) Glycerone phosphate <=> D-Glyceraldehyde 3-phosphate. Reaction R01015 (BRX40_14670), as in step 6 of module M00003.
(6) D-Glyceraldehyde 3-phosphate <=> 3-Phospho-D-glyceroyl phosphate. Reaction R01061 (BRX40_11175), as in step 5 of module M00003.
(7) 3-Phospho-D-glyceroyl phosphate <=> 3-Phospho-D-glycerate. Reaction R01512 (BRX40_11185), as in step 4 of module M00003.
(8) 3-Phospho-D-glycerate <=> 2-Phospho-D-glycerate. Reaction R01518 (gpmA, BRX40_22715), as in step 3 of module M00003.
(9) 2-Phospho-D-glycerate <=> Phosphoenolpyruvate. Reaction R00658 (BRX40_13185), as in step 2 of module M00003.
(10) Phosphoenolpyruvate <=> Pyruvate. ATP + Pyruvate <=> ADP + Phosphoenolpyruvate (R00200, EC 2.7.1.40). Catalysed by pyruvate kinase: BRX40_11395.

Methionine biosynthesis, aspartate => homoserine => methionine (module M00017, partly present)
(1) L-Aspartate <=> 4-Phospho-L-aspartate. Reaction R00480 (BRX40_05055), as in step 1 of module M00016.
(2) 4-Phospho-L-aspartate <=> L-Aspartate 4-semialdehyde. Reaction R02291 (BRX40_16405), as in step 2 of module M00016.
(3) L-Aspartate 4-semialdehyde <=> L-Homoserine. Reaction R01773 (BRX40_01140), as in step 3 of module M00018. Alternatively: Reaction R01775 (BRX40_01140), as in step 3 of module M00018.
(4) L-Homoserine <=> O-Succinyl-L-homoserine. Succinyl-CoA + L-Homoserine <=> CoA + O-Succinyl-L-homoserine (R01777, EC 2.3.1.46). Catalysed by homoserine O-acetyltransferase/O-succinyltransferase: BRX40_04180, BRX40_16650.
(5) O-Succinyl-L-homoserine <=> L-Cystathionine. Reaction R03260. No gene is listed for this step.
(6) From the product of step 3: L-Homoserine <=> O-Phospho-L-homoserine. Reaction R01771 (BRX40_20215), as in step 4 of module M00018.
(7) O-Phospho-L-homoserine <=> L-Cystathionine. Reaction R13363. No gene is listed for this step.
(8) L-Cystathionine <=> L-Homocysteine. L-Cystathionine + H2O <=> L-Homocysteine + Ammonia + Pyruvate (R01286, EC 4.4.1.13). Catalysed by cysteine-S-conjugate beta-lyase: BRX40_08185, BRX40_12930.
(9) L-Homocysteine <=> L-Methionine. 5-Methyltetrahydrofolate + L-Homocysteine <=> Tetrahydrofolate + L-Methionine (R00946, EC 2.1.1.13). Catalysed by 5-methyltetrahydrofolate--homocysteine methyltransferase: BRX40_09845, BRX40_09850. Alternatively: 5-Methyltetrahydropteroyltri-L-glutamate + L-Homocysteine <=> Tetrahydropteroyltri-L-glutamate + L-Methionine (R04405, EC 2.1.1.14). Catalysed by 5-methyltetrahydropteroyltriglutamate--homocysteine methyltransferase: BRX40_00020.

Riboflavin biosynthesis, plants and bacteria, GTP => riboflavin/FMN/FAD (module M00125, partly present)
(1) GTP <=> 2,5-Diamino-6-(5-phospho-D-ribosylamino)pyrimidin-4(3H)-one. GTP + 4 H2O <=> Formate + 2,5-Diamino-6-(5-phospho-D-ribosylamino)pyrimidin-4(3H)-one + 2 Orthophosphate (R00425, EC 3.5.4.25). Catalysed by GTP cyclohydrolase II: BRX40_03775; 3,4-dihydroxy 2-butanone 4-phosphate synthase / GTP cyclohydrolase II: BRX40_04345.
(2) 2,5-Diamino-6-(5-phospho-D-ribosylamino)pyrimidin-4(3H)-one <=> 5-Amino-6-(5'-phosphoribosylamino)uracil. 2,5-Diamino-6-(5-phospho-D-ribosylamino)pyrimidin-4(3H)-one + H2O <=> 5-Amino-6-(5'-phosphoribosylamino)uracil + Ammonia (R03459, EC 3.5.4.26). Catalysed by diaminohydroxyphosphoribosylaminopyrimidine deaminase / 5-amino-6-(5-phosphoribosylamino)uracil reductase: BRX40_04355.
(3) 5-Amino-6-(5'-phosphoribosylamino)uracil <=> 5-Amino-6-(5'-phospho-D-ribitylamino)uracil. 5-Amino-6-(5'-phospho-D-ribitylamino)uracil + NADP+ <=> 5-Amino-6-(5'-phosphoribosylamino)uracil + NADPH + H+ (R03458, EC 1.1.1.193). Catalysed by diaminohydroxyphosphoribosylaminopyrimidine deaminase / 5-amino-6-(5-phosphoribosylamino)uracil reductase: BRX40_04355.
(4) 5-Amino-6-(5'-phospho-D-ribitylamino)uracil <=> 5-Amino-6-(1-D-ribitylamino)uracil. Reaction R07280. No gene is listed for this step.
